A KEGG organism pathway
Organism: Legionella pneumophila subsp. pneumophila Lorraine (serogroup 1) (Prokaryotes > Bacteria > other Gammaproteobacteria > Legionella) (part 2 of 6)
Projected from a reference pathway through KEGG orthologs, so not all of it need apply to this organism.

Reaction sequence 8:
Step 5: Enoylglutaryl-[acp] methyl ester <=> Glutaryl-[acp] methyl ester. Enoylglutaryl-[acp] methyl ester + NADPH + H+ <=> Glutaryl-[acp] methyl ester + NADP+ (R10118, EC 1.3.1.10). Catalysed by enoyl-[acyl-carrier protein] reductase I: fabI.
Step 6: Glutaryl-[acp] methyl ester <=> 3-Ketopimeloyl-[acp] methyl ester. Glutaryl-[acp] methyl ester + Malonyl-[acyl-carrier protein] <=> 3-Ketopimeloyl-[acp] methyl ester + CO2 + Acyl-carrier protein (R10119, EC 2.3.1.179, 2.3.1.41). Catalysed by 3-oxoacyl-[acyl-carrier-protein] synthase I: fabF, LPO_0412; 3-oxoacyl-[acyl-carrier-protein] synthase II: fabF.
Step 7: 3-Ketopimeloyl-[acp] methyl ester <=> 3-Hydroxypimeloyl-[acp] methyl ester. 3-Ketopimeloyl-[acp] methyl ester + NADPH + H+ <=> 3-Hydroxypimeloyl-[acp] methyl ester + NADP+ (R10120, EC 1.1.1.100). Catalysed by 3-oxoacyl-[acyl-carrier protein] reductase: fabG.
Step 8: 3-Hydroxypimeloyl-[acp] methyl ester <=> Enoylpimeloyl-[acp] methyl ester. 3-Hydroxypimeloyl-[acp] methyl ester <=> Enoylpimeloyl-[acp] methyl ester + H2O (R10121, EC 4.2.1.59). Catalysed by 3-hydroxyacyl-[acyl-carrier-protein] dehydratase: fabZ.
Step 9: Enoylpimeloyl-[acp] methyl ester <=> Pimeloyl-[acyl-carrier protein] methyl ester. Enoylpimeloyl-[acp] methyl ester + NADPH + H+ <=> Pimeloyl-[acyl-carrier protein] methyl ester + NADP+ (R10122, EC 1.3.1.10). Catalysed by enoyl-[acyl-carrier protein] reductase I: fabI.
Step 10: Pimeloyl-[acyl-carrier protein] methyl ester <=> Pimeloyl-[acyl-carrier protein]. Pimeloyl-[acyl-carrier protein] methyl ester + H2O <=> Pimeloyl-[acyl-carrier protein] + Methanol (R09725, EC 3.1.1.85). Catalysed by pimeloyl-[acyl-carrier protein] methyl ester esterase: bioH (LPO_1474).

Reaction sequence 9:
Step 1: ADP <=> dADP. dADP + Thioredoxin disulfide + H2O <=> Thioredoxin + ADP (R02017, EC 1.17.4.1). Catalysed by ribonucleoside-diphosphate reductase alpha chain: rir (LPO_1819); ribonucleoside-diphosphate reductase beta chain: rir2 (LPO_1820).
Step 2: dADP <=> dATP. ATP + dADP <=> ADP + dATP (R01137, EC 2.7.4.6). Catalysed by nucleoside-diphosphate kinase: ndk (LPO_1562).
Step 3: New starting compound: GDP <=> dGDP. dGDP + Thioredoxin disulfide + H2O <=> GDP + Thioredoxin (R02019, EC 1.17.4.1). Catalysed by ribonucleoside-diphosphate reductase alpha chain: rir; ribonucleoside-diphosphate reductase beta chain: rir2.
Step 4: dGDP <=> dGTP. ATP + dGDP <=> ADP + dGTP (R01857, EC 2.7.4.6). Catalysed by nucleoside-diphosphate kinase: ndk.
Step 5: New starting compound: CDP <=> dCDP. dCDP + Thioredoxin disulfide + H2O <=> Thioredoxin + CDP (R02024, EC 1.17.4.1). Catalysed by ribonucleoside-diphosphate reductase alpha chain: rir; ribonucleoside-diphosphate reductase beta chain: rir2.
Step 6: dCDP <=> dCTP. ATP + dCDP <=> ADP + dCTP (R02326, EC 2.7.4.6). Catalysed by nucleoside-diphosphate kinase: ndk.
Step 7: New starting compound: UDP <=> dUDP. dUDP + Thioredoxin disulfide + H2O <=> Thioredoxin + UDP (R02018, EC 1.17.4.1). Catalysed by ribonucleoside-diphosphate reductase alpha chain: rir; ribonucleoside-diphosphate reductase beta chain: rir2.
Step 8: dUDP <=> dUTP. ATP + dUDP <=> ADP + dUTP (R02331, EC 2.7.4.6). Catalysed by nucleoside-diphosphate kinase: ndk.

Reaction sequence 10:
Step 1: GTP <=> Formamidopyrimidine nucleoside triphosphate. GTP + H2O <=> Formamidopyrimidine nucleoside triphosphate (R00428, EC 3.5.4.16). Catalysed by GTP cyclohydrolase IA: folE (LPO_3057).
Step 2: Formamidopyrimidine nucleoside triphosphate <=> 2,5-Diaminopyrimidine nucleoside triphosphate. Formamidopyrimidine nucleoside triphosphate + H2O <=> 2,5-Diaminopyrimidine nucleoside triphosphate + Formate (R05046, EC 3.5.4.16). Catalysed by GTP cyclohydrolase IA: folE.
Step 3: 2,5-Diaminopyrimidine nucleoside triphosphate <=> 2,5-Diamino-6-(5'-triphosphoryl-3',4'-trihydroxy-2'-oxopentyl)-amino-4-oxopyrimidine (R05048, EC 3.5.4.16). Catalysed by GTP cyclohydrolase IA: folE.
Step 4: 2,5-Diamino-6-(5'-triphosphoryl-3',4'-trihydroxy-2'-oxopentyl)-amino-4-oxopyrimidine <=> 7,8-Dihydroneopterin 3'-triphosphate. 7,8-Dihydroneopterin 3'-triphosphate + H2O <=> 2,5-Diamino-6-(5'-triphosphoryl-3',4'-trihydroxy-2'-oxopentyl)-amino-4-oxopyrimidine (R04639, EC 3.5.4.16). Catalysed by GTP cyclohydrolase IA: folE.
Step 5: 7,8-Dihydroneopterin 3'-triphosphate <=> 6-Carboxy-5,6,7,8-tetrahydropterin. 7,8-Dihydroneopterin 3'-triphosphate + H2O <=> 6-Carboxy-5,6,7,8-tetrahydropterin + Acetaldehyde + Triphosphate (R09959, EC 4.1.2.50). Catalysed by 6-pyruvoyltetrahydropterin/6-carboxytetrahydropterin synthase: LPO_3169.
Step 6: 6-Carboxy-5,6,7,8-tetrahydropterin <=> 7-Carboxy-7-carbaguanine. 6-Carboxy-5,6,7,8-tetrahydropterin <=> 7-Carboxy-7-carbaguanine + Ammonia (R10002, EC 4.3.99.3). Catalysed by 7-carboxy-7-deazaguanine synthase: LPO_2144.
Step 7: 7-Carboxy-7-carbaguanine <=> 7-Cyano-7-carbaguanine. 2 ATP + Ammonia + 7-Carboxy-7-carbaguanine <=> 2 AMP + 2 Diphosphate + 7-Cyano-7-carbaguanine (R09978, EC 6.3.4.20). Catalysed by 7-cyano-7-deazaguanine synthase: LPO_3191.
Step 8: 7-Cyano-7-carbaguanine <=> 7-Aminomethyl-7-carbaguanine. 7-Aminomethyl-7-carbaguanine + 2 NADP+ <=> 7-Cyano-7-carbaguanine + 2 NADPH + 2 H+ (R07605, EC 1.7.1.13). Catalysed by 7-cyano-7-deazaguanine reductase: queF (LPO_0693), LPO_p0031.

Reaction sequence 11:
Step 1: Phosphoenolpyruvate + D-Erythrose 4-phosphate <=> 2-Dehydro-3-deoxy-D-arabino-heptonate 7-phosphate. Phosphoenolpyruvate + D-Erythrose 4-phosphate + H2O <=> 2-Dehydro-3-deoxy-D-arabino-heptonate 7-phosphate + Orthophosphate (R01826, EC 2.5.1.54). Catalysed by 3-deoxy-7-phosphoheptulonate synthase: dhs (LPO_2127), aroF (LPO_2737).
Step 2: 2-Dehydro-3-deoxy-D-arabino-heptonate 7-phosphate <=> 3-Dehydroquinate. 2-Dehydro-3-deoxy-D-arabino-heptonate 7-phosphate <=> 3-Dehydroquinate + Orthophosphate (R03083, EC 4.2.3.4). Catalysed by 3-dehydroquinate synthase: aroB (LPO_1017).
Step 3: 3-Dehydroquinate <=> 3-Dehydroshikimate. 3-Dehydroquinate <=> 3-Dehydroshikimate + H2O (R03084, EC 4.2.1.10). Catalysed by 3-dehydroquinate dehydratase II: aroQ (LPO_0531).
Step 4: 3-Dehydroshikimate <=> Shikimate. Shikimate + NADP+ <=> 3-Dehydroshikimate + NADPH + H+ (R02413, EC 1.1.1.25). Catalysed by shikimate dehydrogenase: aroE (LPO_3100).
Step 5: Shikimate <=> Shikimate 3-phosphate. ATP + Shikimate <=> ADP + Shikimate 3-phosphate (R02412, EC 2.7.1.71). Catalysed by shikimate kinase: aroK (LPO_1016), aroK (LPO_p0034).
Step 6: Shikimate 3-phosphate <=> 5-O-(1-Carboxyvinyl)-3-phosphoshikimate. Phosphoenolpyruvate + Shikimate 3-phosphate <=> Orthophosphate + 5-O-(1-Carboxyvinyl)-3-phosphoshikimate (R03460, EC 2.5.1.19). Catalysed by 3-phosphoshikimate 1-carboxyvinyltransferase: aroA (LPO_1416).
Step 7: 5-O-(1-Carboxyvinyl)-3-phosphoshikimate <=> Chorismate. 5-O-(1-Carboxyvinyl)-3-phosphoshikimate <=> Chorismate + Orthophosphate (R01714, EC 4.2.3.5). Catalysed by chorismate synthase: aroC (LPO_2374).

Reaction sequence 12:
Step 1: D-Fructose 6-phosphate <=> D-Glucosamine 6-phosphate. L-Glutamine + D-Fructose 6-phosphate <=> L-Glutamate + D-Glucosamine 6-phosphate (R00768, EC 2.6.1.16). Catalysed by glutamine---fructose-6-phosphate transaminase (isomerizing): glmS (LPO_3132).
Step 2: D-Glucosamine 6-phosphate <=> alpha-D-Glucosamine 1-phosphate. alpha-D-Glucosamine 1-phosphate <=> D-Glucosamine 6-phosphate (R02060, EC 5.4.2.10). Catalysed by phosphoglucosamine mutase: msrA (LPO_3084).
Step 3: alpha-D-Glucosamine 1-phosphate <=> N-Acetyl-alpha-D-glucosamine 1-phosphate. Acetyl-CoA + alpha-D-Glucosamine 1-phosphate <=> CoA + N-Acetyl-alpha-D-glucosamine 1-phosphate (R05332, EC 2.3.1.157). Catalysed by bifunctional UDP-N-acetylglucosamine pyrophosphorylase / glucosamine-1-phosphate N-acetyltransferase: glmU (LPO_3180).
Step 4: N-Acetyl-alpha-D-glucosamine 1-phosphate <=> UDP-N-acetyl-alpha-D-glucosamine. UTP + N-Acetyl-alpha-D-glucosamine 1-phosphate <=> Diphosphate + UDP-N-acetyl-alpha-D-glucosamine (R00416, EC 2.7.7.23). Catalysed by bifunctional UDP-N-acetylglucosamine pyrophosphorylase / glucosamine-1-phosphate N-acetyltransferase: glmU.
Step 5: UDP-N-acetyl-alpha-D-glucosamine <=> UDP-N-acetyl-3-(1-carboxyvinyl)-D-glucosamine. Phosphoenolpyruvate + UDP-N-acetyl-alpha-D-glucosamine <=> UDP-N-acetyl-3-(1-carboxyvinyl)-D-glucosamine + Orthophosphate (R00660, EC 2.5.1.7). Catalysed by UDP-N-acetylglucosamine 1-carboxyvinyltransferase: murA (LPO_0925).
Step 6: UDP-N-acetyl-3-(1-carboxyvinyl)-D-glucosamine <=> UDP-N-acetylmuramate. UDP-N-acetylmuramate + NAD+ <=> UDP-N-acetyl-3-(1-carboxyvinyl)-D-glucosamine + NADH + H+ (R03191, EC 1.3.1.98). Catalysed by UDP-N-acetylmuramate dehydrogenase: murB (LPO_2889). Alternatively: UDP-N-acetylmuramate + NADP+ <=> UDP-N-acetyl-3-(1-carboxyvinyl)-D-glucosamine + NADPH + H+ (R03192, EC 1.3.1.98). Catalysed by UDP-N-acetylmuramate dehydrogenase: murB.

Reaction sequence 13 (genes listed for only part of it):
Step 1: Oxaloacetate + Propanoyl-CoA <=> 2-Methylcitrate. 2-Methylcitrate + CoA <=> Propanoyl-CoA + Oxaloacetate + H2O (R00931, EC 2.3.3.5). Catalysed by 2-methylcitrate synthase: prpC.
Step 2: 2-Methylcitrate <=> 2-Methyl-trans-aconitate. Reaction R11263. No gene is listed for this step.
Step 3: 2-Methyl-trans-aconitate <=> (Z)-But-2-ene-1,2,3-tricarboxylate. Reaction R11264. No gene is listed for this step.
- Alternative to steps 2-3: 2-Methylcitrate <=> (Z)-But-2-ene-1,2,3-tricarboxylate. 2-Methylcitrate <=> (Z)-But-2-ene-1,2,3-tricarboxylate + H2O (R04424, EC 4.2.1.79). Catalysed by 2-methylcitrate dehydratase: prpD (LPO_1542).
Step 4: (Z)-But-2-ene-1,2,3-tricarboxylate <=> (2S,3R)-3-Hydroxybutane-1,2,3-tricarboxylate. (2S,3R)-3-Hydroxybutane-1,2,3-tricarboxylate <=> (Z)-But-2-ene-1,2,3-tricarboxylate + H2O (R04425, EC 4.2.1.99). Catalysed by aconitate hydratase A / 2-methylisocitrate dehydratase: acnA.
Step 5: (2S,3R)-3-Hydroxybutane-1,2,3-tricarboxylate <=> Succinate. (2S,3R)-3-Hydroxybutane-1,2,3-tricarboxylate <=> Pyruvate + Succinate (R00409, EC 4.1.3.30). Catalysed by methylisocitrate lyase: prpB (LPO_0061).
Step 6: Succinate <=> Fumarate. Reaction R02164 (sdhA, sdhB, sdhC, sdhD), as in step 8 of reaction sequence 3.
Step 7: Fumarate <=> (S)-Malate. Reaction R01082 (fumC), as in step 9 of reaction sequence 3.
Step 8: (S)-Malate <=> Oxaloacetate. Reaction R00342 (mdh), as in step 10 of reaction sequence 3.

Reaction sequence 14:
Step 1: Chorismate <=> Anthranilate. Chorismate + Ammonia <=> Anthranilate + Pyruvate + H2O (R00985, EC 4.1.3.27). Catalysed by anthranilate synthase component II: trpG (LPO_0913); anthranilate synthase: trpE (LPO_1773). Alternatively: Chorismate + L-Glutamine <=> Anthranilate + Pyruvate + L-Glutamate (R00986, EC 4.1.3.27). Catalysed by anthranilate synthase component II: trpG; anthranilate synthase: trpE.
Step 2: Anthranilate <=> N-(5-Phospho-D-ribosyl)anthranilate. N-(5-Phospho-D-ribosyl)anthranilate + Diphosphate <=> Anthranilate + 5-Phospho-alpha-D-ribose 1-diphosphate (R01073, EC 2.4.2.18). Catalysed by anthranilate phosphoribosyltransferase: trpD (LPO_0912).
Step 3: N-(5-Phospho-D-ribosyl)anthranilate <=> 1-(2-Carboxyphenylamino)-1-deoxy-D-ribulose 5-phosphate (R03509, EC 5.3.1.24). Catalysed by phosphoribosylanthranilate isomerase: trpF (LPO_1289).
Step 4: 1-(2-Carboxyphenylamino)-1-deoxy-D-ribulose 5-phosphate <=> Indoleglycerol phosphate. 1-(2-Carboxyphenylamino)-1-deoxy-D-ribulose 5-phosphate <=> Indoleglycerol phosphate + CO2 + H2O (R03508, EC 4.1.1.48). Catalysed by indole-3-glycerol phosphate synthase: trpC (LPO_0911).
Step 5: Indoleglycerol phosphate <=> L-Tryptophan. L-Serine + Indoleglycerol phosphate <=> L-Tryptophan + D-Glyceraldehyde 3-phosphate + H2O (R02722, EC 4.2.1.20). Catalysed by tryptophan synthase alpha chain: trpA (LPO_1291); tryptophan synthase beta chain: trpB (LPO_1290).

Reaction sequence 15:
Step 1: UDP <=> dUDP. Reaction R02018 (rir, rir2), as in step 7 of reaction sequence 9.
Step 2: dUDP <=> dUTP. Reaction R02331 (ndk), as in step 8 of reaction sequence 9.
Step 3: dUTP <=> dUMP. dUTP + H2O <=> dUMP + Diphosphate (R02100, EC 3.6.1.23). Catalysed by dUTP diphosphatase: dut (LPO_2676).
Step 4: dUMP <=> dTMP. dUMP + 5,10-Methylenetetrahydrofolate <=> Dihydrofolate + dTMP (R02101, EC 2.1.1.45). Catalysed by thymidylate synthase: thyA (LPO_3173).
Step 5: dTMP <=> dTDP. ATP + dTMP <=> ADP + dTDP (R02094, EC 2.7.4.9). Catalysed by dTMP kinase: tmk (LPO_1395).
Step 6: dTDP <=> dTTP. ATP + dTDP <=> ADP + dTTP (R02093, EC 2.7.4.6). Catalysed by nucleoside-diphosphate kinase: ndk.

Reaction sequence 16:
Step 1: IMP <=> Xanthosine 5'-phosphate. IMP + NAD+ + H2O <=> Xanthosine 5'-phosphate + NADH + H+ (R01130, EC 1.1.1.205). Catalysed by IMP dehydrogenase: guaB (LPO_1762), LPO_3144.
Step 2: Xanthosine 5'-phosphate <=> GMP. ATP + Xanthosine 5'-phosphate + Ammonia <=> AMP + Diphosphate + GMP (R01230, EC 6.3.5.2). Catalysed by GMP synthase (glutamine-hydrolysing): guaA (LPO_1761). Alternatively: ATP + Xanthosine 5'-phosphate + L-Glutamine + H2O <=> AMP + Diphosphate + GMP + L-Glutamate (R01231, EC 6.3.5.2). Catalysed by GMP synthase (glutamine-hydrolysing): guaA.
Step 3: GMP <=> GDP. ATP + GMP <=> ADP + GDP (R00332, EC 2.7.4.8). Catalysed by guanylate kinase: gmk (LPO_2109).
Step 4: GDP <=> GTP. ATP + GDP <=> ADP + GTP (R00330, EC 2.7.4.6). Catalysed by nucleoside-diphosphate kinase: ndk.

Reaction sequence 17:
Step 1: UMP <=> UDP. ATP + UMP <=> ADP + UDP (R00158, EC 2.7.4.22). Catalysed by uridylate kinase: pyrH (LPO_1746).
Step 2: UDP <=> UTP. ATP + UDP <=> ADP + UTP (R00156, EC 2.7.4.6). Catalysed by nucleoside-diphosphate kinase: ndk.
Step 3: UTP <=> CTP. ATP + UTP + Ammonia <=> ADP + Orthophosphate + CTP (R00571, EC 6.3.4.2). Catalysed by CTP synthase: pyrG (LPO_1197). Alternatively: ATP + UTP + L-Glutamine + H2O <=> ADP + Orthophosphate + CTP + L-Glutamate (R00573, EC 6.3.4.2). Catalysed by CTP synthase: pyrG.
Step 4: CTP <=> CDP. ATP + CDP <=> ADP + CTP (R00570, EC 2.7.4.6). Catalysed by nucleoside-diphosphate kinase: ndk.

Reaction sequence 18:
Step 1: L-Aspartate <=> Iminoaspartate. L-Aspartate + Oxygen <=> Iminoaspartate + Hydrogen peroxide (R00481, EC 1.4.3.16). Catalysed by L-aspartate oxidase: nadB (LPO_0877).
Step 2: Iminoaspartate <=> Quinolinate. Quinolinate + 2 H2O + Orthophosphate <=> Iminoaspartate + Glycerone phosphate (R04292, EC 2.5.1.72). Catalysed by quinolinate synthase: nadA (LPO_0876).
Step 3: Quinolinate <=> Nicotinate D-ribonucleotide. Nicotinate D-ribonucleotide + Diphosphate + CO2 <=> Quinolinate + 5-Phospho-alpha-D-ribose 1-diphosphate (R03348, EC 2.4.2.19). Catalysed by nicotinate-nucleotide pyrophosphorylase (carboxylating): nadC (LPO_0885).
Step 4: Nicotinate D-ribonucleotide <=> Deamino-NAD+. ATP + Nicotinate D-ribonucleotide <=> Diphosphate + Deamino-NAD+ (R03005, EC 2.7.7.18). Catalysed by nicotinate-nucleotide adenylyltransferase: nadD (LPO_1330).
Step 5: Deamino-NAD+ <=> NAD+. ATP + Deamino-NAD+ + L-Glutamine + H2O <=> AMP + Diphosphate + NAD+ + L-Glutamate (R00257, EC 6.3.5.1). Catalysed by NAD+ synthase (glutamine-hydrolysing): nadE (LPO_0815).

Reaction sequence 19:
Step 1: Pantothenate <=> D-4'-Phosphopantothenate. ATP + Pantothenate <=> ADP + D-4'-Phosphopantothenate (R03018, EC 2.7.1.33). Catalysed by type III pantothenate kinase: coaX (LPO_0995).
Step 2: D-4'-Phosphopantothenate <=> (R)-4'-Phosphopantothenoyl-L-cysteine. CTP + D-4'-Phosphopantothenate + L-Cysteine <=> CMP + Diphosphate + (R)-4'-Phosphopantothenoyl-L-cysteine (R04231, EC 6.3.2.5). Catalysed by phosphopantothenoylcysteine decarboxylase / phosphopantothenate---cysteine ligase: dfp (LPO_2677).
Step 3: (R)-4'-Phosphopantothenoyl-L-cysteine <=> Pantetheine 4'-phosphate. (R)-4'-Phosphopantothenoyl-L-cysteine <=> Pantetheine 4'-phosphate + CO2 (R03269, EC 4.1.1.36). Catalysed by phosphopantothenoylcysteine decarboxylase / phosphopantothenate---cysteine ligase: dfp.
Step 4: Pantetheine 4'-phosphate <=> Dephospho-CoA. ATP + Pantetheine 4'-phosphate <=> Diphosphate + Dephospho-CoA (R03035, EC 2.7.7.3). Catalysed by pantetheine-phosphate adenylyltransferase: coaD (LPO_0621).
Step 5: Dephospho-CoA <=> CoA. ATP + Dephospho-CoA <=> ADP + CoA (R00130, EC 2.7.1.24). Catalysed by dephospho-CoA kinase: coaE (LPO_1467).

Reaction sequence 20:
Step 1: Pimeloyl-[acyl-carrier protein] <=> 8-Amino-7-oxononanoate. Pimeloyl-[acyl-carrier protein] + L-Alanine <=> 8-Amino-7-oxononanoate + Acyl-carrier protein + CO2 (R10124, EC 2.3.1.47). Catalysed by 8-amino-7-oxononanoate synthase: bioF (LPO_1473).
Step 2: New starting compound: Pimeloyl-CoA <=> 8-Amino-7-oxononanoate. Pimeloyl-CoA + L-Alanine <=> 8-Amino-7-oxononanoate + CoA + CO2 (R03210, EC 2.3.1.47). Catalysed by 8-amino-7-oxononanoate synthase: bioF.
Step 3: 8-Amino-7-oxononanoate <=> 7,8-Diaminononanoate. S-Adenosyl-L-methionine + 8-Amino-7-oxononanoate <=> S-Adenosyl-4-methylthio-2-oxobutanoate + 7,8-Diaminononanoate (R03231, EC 2.6.1.62). Catalysed by adenosylmethionine---8-amino-7-oxononanoate aminotransferase: bioA (LPO_1471).
Step 4: 7,8-Diaminononanoate <=> Dethiobiotin. ATP + 7,8-Diaminononanoate + CO2 <=> ADP + Orthophosphate + Dethiobiotin (R03182, EC 6.3.3.3). Catalysed by dethiobiotin synthetase: bioD (LPO_1475).
Step 5: Dethiobiotin <=> Biotin. Dethiobiotin + Sulfur donor + 2 S-Adenosyl-L-methionine + 2 e- + 2 H+ <=> Biotin + 2 L-Methionine + 2 5'-Deoxyadenosine (R01078, EC 2.8.1.6). Catalysed by biotin synthase: bioB (LPO_1472).

Reaction sequence 21:
Step 1: IMP <=> N6-(1,2-Dicarboxyethyl)-AMP. GTP + IMP + L-Aspartate <=> GDP + Orthophosphate + N6-(1,2-Dicarboxyethyl)-AMP (R01135, EC 6.3.4.4). Catalysed by adenylosuccinate synthase: purA (LPO_0554).
Step 2: N6-(1,2-Dicarboxyethyl)-AMP <=> AMP. N6-(1,2-Dicarboxyethyl)-AMP <=> Fumarate + AMP (R01083, EC 4.3.2.2). Catalysed by adenylosuccinate lyase: purB (LPO_0878).
Step 3: AMP <=> ADP. ATP + AMP <=> 2 ADP (R00127, EC 2.7.4.3). Catalysed by adenylate kinase: adk (LPO_1408).
Step 4: ADP <=> ATP. ATP + NDP <=> ADP + Nucleoside triphosphate (R00331, EC 2.7.4.6). Catalysed by nucleoside-diphosphate kinase: ndk.

Reaction sequence 22:
Step 1: D-Ribulose 5-phosphate <=> D-Arabinose 5-phosphate. D-Arabinose 5-phosphate <=> D-Ribulose 5-phosphate (R01530, EC 5.3.1.13). Catalysed by arabinose-5-phosphate isomerase: kdsD (LPO_0918).
Step 2: D-Arabinose 5-phosphate <=> 3-Deoxy-D-manno-octulosonate 8-phosphate. 3-Deoxy-D-manno-octulosonate 8-phosphate + Orthophosphate <=> Phosphoenolpyruvate + D-Arabinose 5-phosphate + H2O (R03254, EC 2.5.1.55). Catalysed by 2-dehydro-3-deoxyphosphooctonate aldolase (KDO 8-P synthase): kdsA (LPO_1198).
Step 3: 3-Deoxy-D-manno-octulosonate 8-phosphate <=> 3-Deoxy-D-manno-octulosonate. 3-Deoxy-D-manno-octulosonate 8-phosphate + H2O <=> 3-Deoxy-D-manno-octulosonate + Orthophosphate (R03350, EC 3.1.3.45). Catalysed by 3-deoxy-D-manno-octulosonate 8-phosphate phosphatase (KDO 8-P phosphatase): kdsC (LPO_0917).
Step 4: 3-Deoxy-D-manno-octulosonate <=> CMP-3-deoxy-D-manno-octulosonate. CTP + 3-Deoxy-D-manno-octulosonate <=> Diphosphate + CMP-3-deoxy-D-manno-octulosonate (R03351, EC 2.7.7.38). Catalysed by 3-deoxy-manno-octulosonate cytidylyltransferase (CMP-KDO synthetase): kdsB (LPO_1995).

Reaction sequence 23 (genes listed for only part of it):
Step 1: L-Histidine <=> Urocanate. L-Histidine <=> Urocanate + Ammonia (R01168, EC 4.3.1.3). Catalysed by histidine ammonia-lyase: hutH (LPO_1370).
Step 2: Urocanate <=> 4-Imidazolone-5-propanoate. 4-Imidazolone-5-propanoate <=> Urocanate + H2O (R02914, EC 4.2.1.49). Catalysed by urocanate hydratase: hutU (LPO_1369).
Step 3: 4-Imidazolone-5-propanoate <=> N-Formimino-L-glutamate. 4-Imidazolone-5-propanoate + H2O <=> N-Formimino-L-glutamate (R02288, EC 3.5.2.7). Catalysed by imidazolonepropionase: hutI (LPO_0792).
Step 4: N-Formimino-L-glutamate <=> N-Formyl-L-glutamate. Reaction R02286. No gene is listed for this step.
Step 5: N-Formyl-L-glutamate <=> L-Glutamate. Reaction R00525. No gene is listed for this step.
- Alternative to steps 4-5: N-Formimino-L-glutamate <=> L-Glutamate. N-Formimino-L-glutamate + H2O <=> L-Glutamate + Formamide (R02285, EC 3.5.3.8). Catalysed by formiminoglutamase: hutG (LPO_0790).

Reaction sequence 24:
Step 1: beta-D-Glucose 6-phosphate <=> D-Glucono-1,5-lactone 6-phosphate. beta-D-Glucose 6-phosphate + NADP+ <=> D-Glucono-1,5-lactone 6-phosphate + NADPH + H+ (R02736, EC 1.1.1.363, 1.1.1.49). Catalysed by glucose-6-phosphate 1-dehydrogenase: zwf (LPO_0476).
Step 2: D-Glucono-1,5-lactone 6-phosphate <=> 6-Phospho-D-gluconate. D-Glucono-1,5-lactone 6-phosphate + H2O <=> 6-Phospho-D-gluconate (R02035, EC 3.1.1.31). Catalysed by 6-phosphogluconolactonase: pgl (LPO_0477).
Step 3: 6-Phospho-D-gluconate <=> 2-Dehydro-3-deoxy-6-phospho-D-gluconate. 6-Phospho-D-gluconate <=> 2-Dehydro-3-deoxy-6-phospho-D-gluconate + H2O (R02036, EC 4.2.1.12). Catalysed by phosphogluconate dehydratase: edd (LPO_0478).
Step 4: 2-Dehydro-3-deoxy-6-phospho-D-gluconate <=> D-Glyceraldehyde 3-phosphate + Pyruvate (R05605, EC 4.1.2.14). Catalysed by 2-dehydro-3-deoxyphosphogluconate aldolase / (4S)-4-hydroxy-2-oxoglutarate aldolase: eda (LPO_0480), eda (LPO_1023).

Reaction sequence 25:
Step 1: Glycine + Lipoylprotein <=> [Protein]-S8-aminomethyldihydrolipoyllysine + CO2 (R03425, EC 1.4.4.2). Catalysed by glycine cleavage system P protein (glycine dehydrogenase) subunit 1: gcsA (LPO_0123); glycine cleavage system P protein (glycine dehydrogenase) subunit 2: gcsB (LPO_0121).
Step 2: [Protein]-S8-aminomethyldihydrolipoyllysine + Tetrahydrofolate <=> Dihydrolipoylprotein + 5,10-Methylenetetrahydrofolate + Ammonia (R04125, EC 2.1.2.10). Catalysed by glycine cleavage system T protein (aminomethyltransferase): gcvT (LPO_0125).
Step 3: Dihydrolipoylprotein <=> Lipoylprotein. Dihydrolipoylprotein + NAD+ <=> Lipoylprotein + NADH + H+ (R03815, EC 1.8.1.4). Catalysed by dihydrolipoyl dehydrogenase: lpd.
Step 4: From the substrate of step 2: Glycine + Tetrahydrofolate <=> Ammonia + 5,10-Methylenetetrahydrofolate. Glycine + Tetrahydrofolate + NAD+ <=> 5,10-Methylenetetrahydrofolate + Ammonia + CO2 + NADH + H+ (R01221, EC 1.4.1.27). Catalysed by glycine cleavage system P protein (glycine dehydrogenase) subunit 1: gcsA; glycine cleavage system P protein (glycine dehydrogenase) subunit 2: gcsB; dihydrolipoyl dehydrogenase: lpd; glycine cleavage system T protein (aminomethyltransferase): gcvT; glycine cleavage system H protein: gcvH (LPO_0124).

Reaction sequence 26 (genes listed for only part of it):
Step 1: Acetyl-CoA <=> Malonyl-CoA. ATP + Acetyl-CoA + HCO3- <=> ADP + Orthophosphate + Malonyl-CoA (R00742, EC 6.4.1.2). Catalysed by acetyl-CoA carboxylase, biotin carboxylase subunit: accC (LPO_0529); acetyl-CoA carboxylase carboxyl transferase subunit alpha: accA (LPO_0864); acetyl-CoA carboxylase carboxyl transferase subunit beta: accD (LPO_1326); acetyl-CoA carboxylase biotin carboxyl carrier protein: accB (LPO_0530).
Step 2: Malonyl-CoA <=> Malonyl-[acyl-carrier protein]. Malonyl-CoA + Acyl-carrier protein <=> CoA + Malonyl-[acyl-carrier protein] (R01626, EC 2.3.1.39). Catalysed by [acyl-carrier-protein] S-malonyltransferase: fabD (LPO_1390), LPO_2621.
Step 3: From the substrate of step 1: Acetyl-CoA <=> Acetyl-[acyl-carrier protein]. Reaction R01624. No gene is listed for this step.
Step 4: Acetyl-[acyl-carrier protein] + Malonyl-[acyl-carrier protein] <=> Acetoacetyl-[acp]. Reaction R04355 (fabF, LPO_0412), as in step 1 of reaction sequence 1.
- Alternative to steps 3-4: Acetyl-CoA + Malonyl-[acyl-carrier protein] <=> Acetoacetyl-[acp]. Acetyl-CoA + Malonyl-[acyl-carrier protein] <=> Acetoacetyl-[acp] + CoA + CO2 (R10707, EC 2.3.1.180). Catalysed by 3-oxoacyl-[acyl-carrier-protein] synthase III: fabH (LPO_1389), LPO_1661, LPO_2297, fabH (LPO_2302).

Reaction sequence 27:
Step 1: D-Glucose 1-phosphate <=> dTDP-glucose. dTTP + D-Glucose 1-phosphate <=> Diphosphate + dTDP-glucose (R02328, EC 2.7.7.24). Catalysed by glucose-1-phosphate thymidylyltransferase: rmlA (LPO_0841).
Step 2: dTDP-glucose <=> dTDP-4-oxo-6-deoxy-D-glucose. dTDP-glucose <=> dTDP-4-oxo-6-deoxy-D-glucose + H2O (R06513, EC 4.2.1.46). Catalysed by dTDP-glucose 4,6-dehydratase: rmlB (LPO_0839).
Step 3: dTDP-4-oxo-6-deoxy-D-glucose <=> dTDP-4-dehydro-beta-L-rhamnose (R06514, EC 5.1.3.13). Catalysed by dTDP-4-dehydrorhamnose 3,5-epimerase: rmlC (LPO_0837).
Step 4: dTDP-4-dehydro-beta-L-rhamnose <=> dTDP-L-rhamnose. dTDP-L-rhamnose + NADP+ <=> dTDP-4-dehydro-beta-L-rhamnose + NADPH + H+ (R02777, EC 1.1.1.133). Catalysed by dTDP-4-dehydrorhamnose reductase: rmlD (LPO_0838).

Reaction sequence 28:
Step 1: Octanoyl-[acp] <=> [Lipoyl-carrier protein E2]-N6-octanoyl-L-lysine. Octanoyl-[acp] + Lipoyl-carrier protein E2 <=> [Lipoyl-carrier protein E2]-N6-octanoyl-L-lysine + Acyl-carrier protein (R12427, EC 2.3.1.181). Catalysed by lipoyl(octanoyl) transferase: lssX (LPO_1525).
Step 2: [Lipoyl-carrier protein E2]-N6-octanoyl-L-lysine <=> Enzyme N6-(dihydrolipoyl)lysine. [Lipoyl-carrier protein E2]-N6-octanoyl-L-lysine + [Fe-S] cluster scaffold protein carrying a [4Fe-4S]2+ cluster + 2 S-Adenosyl-L-methionine + 2 Reduced [2Fe-2S] ferredoxin + 8 H+ <=> Enzyme N6-(dihydrolipoyl)lysine + [Fe-S] cluster scaffold protein + 2 Hydrogen sulfide + 4 Fe2+ + 2 L-Methionine + 2 5'-Deoxyadenosine + 2 Oxidized [2Fe-2S] ferredoxin (R12423, EC 2.8.1.8). Catalysed by lipoyl synthase: lipA (LPO_0825).
Step 3: From the substrate of step 1: Octanoyl-[acp] <=> [Glycine cleavage system H]-N6-octanoyl-L-lysine. Octanoyl-[acp] + Glycine cleavage system H <=> [Glycine cleavage system H]-N6-octanoyl-L-lysine + Acyl-carrier protein (R12428, EC 2.3.1.181). Catalysed by lipoyl(octanoyl) transferase: lssX.
Step 4: [Glycine cleavage system H]-N6-octanoyl-L-lysine <=> Dihydrolipoylprotein. [Glycine cleavage system H]-N6-octanoyl-L-lysine + [Fe-S] cluster scaffold protein carrying a [4Fe-4S]2+ cluster + 2 S-Adenosyl-L-methionine + 2 Reduced [2Fe-2S] ferredoxin + 8 H+ <=> Dihydrolipoylprotein + [Fe-S] cluster scaffold protein + 2 Hydrogen sulfide + 4 Fe2+ + 2 L-Methionine + 2 5'-Deoxyadenosine + 2 Oxidized [2Fe-2S] ferredoxin (R12424, EC 2.8.1.8). Catalysed by lipoyl synthase: lipA.

Reaction sequence 29:
Step 1: L-Glutamate <=> L-Glutamyl 5-phosphate. ATP + L-Glutamate <=> ADP + L-Glutamyl 5-phosphate (R00239, EC 2.7.2.11). Catalysed by glutamate 5-kinase: proB (LPO_1627).
Step 2: L-Glutamyl 5-phosphate <=> L-Glutamate 5-semialdehyde. L-Glutamate 5-semialdehyde + Orthophosphate + NADP+ <=> L-Glutamyl 5-phosphate + NADPH + H+ (R03313, EC 1.2.1.41). Catalysed by glutamate-5-semialdehyde dehydrogenase: proA (LPO_1626).
Step 3: L-Glutamate 5-semialdehyde <=> (S)-1-Pyrroline-5-carboxylate. L-Glutamate 5-semialdehyde <=> (S)-1-Pyrroline-5-carboxylate + H2O (R03314). Non-enzymatic.
Step 4: (S)-1-Pyrroline-5-carboxylate <=> L-Proline. L-Proline + NADP+ <=> (S)-1-Pyrroline-5-carboxylate + NADPH + H+ (R01251, EC 1.5.1.2). Catalysed by pyrroline-5-carboxylate reductase: proC (LPO_2114).

Reaction sequence 30:
Step 1: Pyruvate + Thiamin diphosphate => 2-(alpha-Hydroxyethyl)thiamine diphosphate. Pyruvate + Thiamin diphosphate <=> 2-(alpha-Hydroxyethyl)thiamine diphosphate + CO2 (R00014, EC 1.2.4.1, 4.1.1.1). Catalysed by pyruvate dehydrogenase E1 component: aceE (LPO_1517); pyruvate decarboxylase: LPO_1168.
Step 2: 2-(alpha-Hydroxyethyl)thiamine diphosphate + Enzyme N6-(lipoyl)lysine <=> [Dihydrolipoyllysine-residue acetyltransferase] S-acetyldihydrolipoyllysine + Thiamin diphosphate (R03270, EC 1.2.4.1). Catalysed by pyruvate dehydrogenase E1 component: aceE.
Step 3: [Dihydrolipoyllysine-residue acetyltransferase] S-acetyldihydrolipoyllysine => Acetyl-CoA + Enzyme N6-(dihydrolipoyl)lysine. Acetyl-CoA + Enzyme N6-(dihydrolipoyl)lysine <=> CoA + [Dihydrolipoyllysine-residue acetyltransferase] S-acetyldihydrolipoyllysine (R02569, EC 2.3.1.12). Catalysed by pyruvate dehydrogenase E2 component (dihydrolipoyllysine-residue acetyltransferase): aceF (LPO_1516).
- Alternative to steps 1-3: Pyruvate <=> Acetyl-CoA. Pyruvate + CoA + NAD+ <=> Acetyl-CoA + CO2 + NADH + H+ (R00209, EC 1.2.1.104). Catalysed by pyruvate dehydrogenase E1 component: aceE; dihydrolipoyl dehydrogenase: lpd; pyruvate dehydrogenase E2 component (dihydrolipoyllysine-residue acetyltransferase): aceF. Alternatively: 2 Reduced ferredoxin + Acetyl-CoA + CO2 + 2 H+ <=> 2 Oxidized ferredoxin + Pyruvate + CoA (R01196, EC 1.2.7.11). Catalysed by 2-oxoglutarate/2-oxoacid ferredoxin oxidoreductase subunit alpha: korA; 2-oxoglutarate/2-oxoacid ferredoxin oxidoreductase subunit beta: LPO_1032.
Step 4: Enzyme N6-(dihydrolipoyl)lysine <=> Enzyme N6-(lipoyl)lysine. Reaction R07618 (lpd), as in step 6 of reaction sequence 3.

Reaction sequence 31:
Step 1: Phosphatidylethanolamine <=> Phosphatidyl-N-methylethanolamine. S-Adenosyl-L-methionine + Phosphatidylethanolamine <=> S-Adenosyl-L-homocysteine + Phosphatidyl-N-methylethanolamine (R02056, EC 2.1.1.17). Catalysed by phosphatidylethanolamine/phosphatidyl-N-methylethanolamine N-methyltransferase: LPO_2222.
Step 2: Phosphatidyl-N-methylethanolamine <=> Phosphatidyl-N-dimethylethanolamine. S-Adenosyl-L-methionine + Phosphatidyl-N-methylethanolamine <=> S-Adenosyl-L-homocysteine + Phosphatidyl-N-dimethylethanolamine (R03424, EC 2.1.1.71). Catalysed by phosphatidylethanolamine/phosphatidyl-N-methylethanolamine N-methyltransferase: LPO_2222.
Step 3: Phosphatidyl-N-dimethylethanolamine <=> Phosphatidylcholine. S-Adenosyl-L-methionine + Phosphatidyl-N-dimethylethanolamine <=> S-Adenosyl-L-homocysteine + Phosphatidylcholine (R01320, EC 2.1.1.71). Catalysed by phosphatidylethanolamine/phosphatidyl-N-methylethanolamine N-methyltransferase: LPO_2222.

Reaction sequence 32:
Step 1: Phosphatidate <=> CDP-diacylglycerol. CTP + Phosphatidate <=> Diphosphate + CDP-diacylglycerol (R01799, EC 2.7.7.41). Catalysed by phosphatidate cytidylyltransferase: cdsA (LPO_0573).
Step 2: CDP-diacylglycerol <=> Phosphatidylserine. CDP-diacylglycerol + L-Serine <=> CMP + Phosphatidylserine (R01800, EC 2.7.8.8). Catalysed by CDP-diacylglycerol---serine O-phosphatidyltransferase: pssA (LPO_0541).
Step 3: Phosphatidylserine <=> Phosphatidylethanolamine. Phosphatidylserine <=> Phosphatidylethanolamine + CO2 (R02055, EC 4.1.1.65). Catalysed by phosphatidylserine decarboxylase: psd (LPO_3309).

Reaction sequence 33:
Step 1: Carbamoyl phosphate + L-Ornithine <=> L-Citrulline. Carbamoyl phosphate + L-Ornithine <=> Orthophosphate + L-Citrulline (R01398, EC 2.1.3.3). Catalysed by ornithine carbamoyltransferase: argF (LPO_0563).
Step 2: L-Citrulline + L-Aspartate <=> N-(L-Arginino)succinate. ATP + L-Citrulline + L-Aspartate <=> AMP + Diphosphate + N-(L-Arginino)succinate (R01954, EC 6.3.4.5). Catalysed by argininosuccinate synthase: argG (LPO_0561).

The pathway described above: Metabolic pathways - Legionella pneumophila subsp. pneumophila Lorraine (serogroup 1)
KEGG pathway lpo01100
